Organism: Rattus norvegicus
Category: Metabolic

## Reactions and transport
1. NADH + Dihydroxyacetone phosphate + Hydrogen Ion => NAD + Glycerol 3-phosphate; enzyme: Glycerol-3-phosphate dehydrogenase [NAD(+)], cytoplasmic (Gpd1l)
2. Isodocosanoyl-CoA + Glycerol 3-phosphate => Coenzyme A + LPA(i-22:0/0:0); enzyme: Glycerol-3-phosphate acyltransferase 2, mitochondrial (Gpat2)
3. Transport: LPA(i-22:0/0:0) [Mitochondrial Outer Membrane] => LPA(i-22:0/0:0) [Endoplasmic Reticulum Membrane]
4. LPA(i-22:0/0:0) + Pentadecanoyl-CoA => Coenzyme A + PA(i-22:0/15:0); enzyme: 1-acylglycerol-3-phosphate O-acyltransferase 1
5. Water + PA(i-22:0/15:0) => DG(i-22:0/15:0/0:0) + Phosphate; enzyme: Lipin 2
6. DG(i-22:0/15:0/0:0) + Anteisopentadecanoyl-CoA => Coenzyme A + TG(i-22:0/15:0/a-15:0); enzyme: Diacylglycerol O-acyltransferase (Dgat1)

## Linked pathways
Glycolysis via Dihydroxyacetone phosphate

## Proteins
Glycerol-3-phosphate dehydrogenase [NAD(+)] (Gpd1l, D3ZAP9); Glycerol-3-phosphate acyltransferase 2, mitochondrial (Gpat2, D3ZI76); 1-acylglycerol-3-phosphate O-acyltransferase 1; Lipin 2; Diacylglycerol O-acyltransferase 1 (Dgat1, Q9ERM3)

## Metabolites
Anteisopentadecanoyl-CoA; Coenzyme A; DG(i-22:0/15:0/0:0); Dihydroxyacetone phosphate; Glycerol 3-phosphate; Hydrogen Ion; Isodocosanoyl-CoA; LPA(i-22:0/0:0); NAD; NADH; PA(i-22:0/15:0); Pentadecanoyl-CoA; Phosphate; TG(i-22:0/15:0/a-15:0); Water

## Summary
A triglyceride (TG, triacylglycerol, TAG, or triacylglyceride) is an ester derived from glycerol and three fatty acids. Triglycerides are the main constituents of body fat in humans and other animals, as well as vegetable fat. They are also present in the blood to enable the bidirectional transference of adipose fat and blood glucose from the liver, and are a major component of human skin oils (Wikipedia). De novo biosynthesis of triglycerides is also known as the phosphatidic acid pathway, and it is mainly associated with the liver and adipose tissue. All membrane-localized enzymes are coloured dark green in the image. First, dihydroxyacetone phosphate (or glycerone phosphate) from glycolysis is used by the cytosolic enzyme glycerol-3-phosphate dehydrogenase [NAD(+)] to synthesize sn-glycerol 3-phosphate. Second, the mitochondrial outer membrane enzyme glycerol-3-phosphate acyltransferase esterifies an acyl-group to the sn-1 position of sn-glycerol 3-phosphate to form 1-acyl-sn-glycerol 3-phosphate (lysophosphatidic acid or LPA). The next three steps are localized to the endoplasmic reticulum membrane. The enzyme 1-acyl-sn-glycerol-3-phosphate acyltransferase converts LPA into phosphatidic acid (1,2-diacyl-sn-glycerol 3-phosphate) by esterifying an acyl-group to the sn-2 position of the glycerol backbone. Next, magnesium-dependent phosphatidate phosphatase catalyzes the conversion of phosphatidic acid into diacylglycerol. Last, the enzyme diacylglycerol O-acyltransferase synthesizes triacylglycerol from diacylglycerol and a fatty acyl-CoA.

Pathway: De Novo Triacylglycerol Biosynthesis TG(i-22:0/15:0/a-15:0) (SMP0107836, PW108877)